Lactobacillus plantarum strain SRCM101060 (Tjmoutinho/Lactobacillus): genome-scale metabolic model of Lactiplantibacillus plantarum
File 1590.268.xml in the GitHub repository Tjmoutinho/Lactobacillus.

The model has 1082 reactions, 1131 metabolites and 645 genes. Metabolites by compartment: cytosol 1033, extracellular 98.
The model file names no subsystems; reactions are grouped by the subsystem or pathway that their identifiers have in BiGG, VMH, KEGG or MetaCyc, so a group may be only a fragment of its pathway.

Subsystems (reactions, genes):
- Reactions with no subsystem: 276, 241
- Transport: 106, 108
- Exchange and demand reactions: 99, 0
- Purine metabolism: 46, 39
- Pyrimidine metabolism: 43, 41
- Glycolysis / Gluconeogenesis: 21, 41
- Glycine, serine and threonine metabolism: 21, 30
- Arginine and proline metabolism: 20, 17
- Cysteine and methionine metabolism: 18, 18
- Fatty acid biosynthesis: 18, 5
- Phenylalanine, tyrosine and tryptophan biosynthesis: 16, 13
- Porphyrin and chlorophyll metabolism: 16, 3
- Galactose metabolism: 15, 18
- Alanine, aspartate and glutamate metabolism: 14, 22
- Histidine metabolism: 14, 14
- Amino sugar and nucleotide sugar metabolism: 14, 16
- Pentose phosphate pathway: 13, 20
- Pantothenate and CoA biosynthesis: 11, 8
- One carbon pool by folate: 11, 7
- Folate biosynthesis: 10, 8
- Glycerophospholipid metabolism: 10, 10
- Terpenoid backbone biosynthesis: 9, 12
- Pyruvate metabolism: 9, 20
- Starch and sucrose metabolism: 8, 17
- Pentose and glucuronate interconversions: 8, 11
- Propanoate metabolism: 8, 14
- Riboflavin metabolism: 8, 6
- Thiamine metabolism: 8, 7
- Nicotinate and nicotinamide metabolism: 8, 9
- Peptidoglycan biosynthesis: 7, 5
- Lysine biosynthesis: 7, 4
- Vitamin B6 metabolism: 7, 4
- Fructose and mannose metabolism: 7, 9
- Glyoxylate and dicarboxylate metabolism: 7, 7
- Naphthalene degradation: 7, 6
- Ubiquinone and other terpenoid-quinone biosynthesis: 7, 8
- Primary bile acid biosynthesis: 6, 5
- Anthocyanin biosynthesis: 6, 1
- Glutathione metabolism: 5, 5
- Streptomycin biosynthesis: 4, 5
- Atrazine degradation: 4, 3
- Steroid biosynthesis: 4, 1
- Retinol metabolism: 4, 6
- Carbon fixation in photosynthetic organisms: 4, 6
- Methane metabolism: 3, 5
- Phenylalanine metabolism: 3, 4
- beta-Alanine metabolism: 3, 4
- Phosphonate and phosphinate metabolism: 3, 3
- Taurine and hypotaurine metabolism: 3, 6
- Geraniol degradation: 3, 1
- Lysine degradation: 3, 2
- Aminobenzoate degradation: 3, 2
- Valine, leucine and isoleucine degradation: 3, 1
- superpathway of chorismate metabolism: 3, 2
- Drug metabolism - cytochrome P450: 3, 5
- Tryptophan metabolism: 3, 2
- Glycerolipid metabolism: 3, 8
- D-Glutamine and D-glutamate metabolism: 3, 3
- Limonene and pinene degradation: 2, 1
- Ascorbate and aldarate metabolism: 2, 2
- Inositol phosphate metabolism: 2, 1
- Sphingolipid metabolism: 2, 2
- Arachidonic acid metabolism: 2, 1
- Ether lipid metabolism: 2, 1
- Polycyclic aromatic hydrocarbon degradation: 2, 1
- Chloroalkane and chloroalkene degradation: 2, 5
- Fatty Acid Degradation: 2, 5
- D-Alanine metabolism: 2, 3
- Carotenoid biosynthesis: 2, 4
- Benzoate degradation: 2, 2
- Zeatin biosynthesis: 2, 1
- Drug metabolism - other enzymes: 2, 2
- Tyrosine metabolism: 2, 10
- Biosynthesis of siderophore group nonribosomal peptides: 1, 1
- S-adenosyl-L-methionine cycle I: 1, 1
- superpathway of purines degradation in plants: 1, 1
- homospermidine biosynthesis: 1, 1
- (aminomethyl)phosphonate degradation: 1, 1
- Tropane, piperidine and pyridine alkaloid biosynthesis: 1, 1
- pyruvate fermentation to opines: 1, 1
- 2-O-alpha-mannosyl-D-glycerate degradation: 1, 1
- L-proline biosynthesis II (from arginine): 1, 3
- poly(ribitol phosphate) wall teichoic acid biosynthesis I (B. subtilis): 1, 1
- fructan biosynthesis: 1, 2
- glycerol degradation I: 1, 4
- citrate lyase activation: 1, 1
- Clavulanic acid biosynthesis: 1, 2
- Synthesis and degradation of ketone bodies: 1, 1
- Lipoic acid metabolism: 1, 2
- succinoglycan biosynthesis: 1, 1
- Flavone and flavonol biosynthesis: 1, 2
- Butanoate metabolism: 1, 2
- rubber biosynthesis: 1, 1
- Nitrogen metabolism: 1, 1
- sophoraflavanone G biosynthesis: 1, 1
- galactitol degradation: 1, 1
- heterolactic fermentation: 1, 2
- ATP biosynthesis: 1, 4
- Citrate cycle (TCA cycle): 1, 1
- Lipopolysaccharide biosynthesis: 1, 1
- superpathway of methylglyoxal degradation: 1, 2
- aerobic respiration I (cytochrome c): 1, 1
- dibenzothiophene desulfurization: 1, 3
- Cyanoamino acid metabolism: 1, 1
- ophiobolin F biosynthesis: 1, 3
- Metabolism of xenobiotics by cytochrome P450: 1, 5
- Glycosphingolipid biosynthesis - ganglio series: 1, 1
- L-methionine salvage from L-homocysteine: 1, 1
- L-lysine biosynthesis V: 1, 1
- Sesquiterpenoid and triterpenoid biosynthesis: 1, 1
- Styrene degradation: 1, 1
- C5-Branched dibasic acid metabolism: 1, 1
- sedoheptulose bisphosphate bypass: 1, 3
- pentose phosphate pathway (oxidative branch) I: 1, 1
- superpathway of pentose and pentitol degradation: 1, 1
- enterobacterial common antigen biosynthesis: 1, 0
- L-isoleucine degradation I: 1, 0
- superpathway of ergosterol biosynthesis I: 1, 0
- L-leucine degradation I: 1, 0

Biomass reaction GramPositiveBiomass auto biomass: 41.2914 ATP + 0.00793966 NAD + 0.00793966 NADP + 0.00793966 CoA + 0.00793966 FAD + 0.00793966 Pyridoxal phosphate + 0.00793966 S-Adenosyl-L-methionine + 0.261005 L-Glutamate + 0.00793966 Heme + 0.00793966 Mn2+ + 0.409331 Glycine + 0.00793966 Zn2+ + 0.267561 L-Alanine + 0.0424026 GTP + 0.323695 L-Lysine + 0.148326 L-Aspartate + 0.00793966 GSH + 0.00793966 Sulfate + 0.193398 L-Arginine + 0.0261242 CTP + 0.261005 L-Glutamine + 0.216753 L-Serine + 0.00793966 TPP + 0.00793966 Cu2+ + 0.113498 L-Methionine + 0.0282247 UTP + 0.00793966 Ca2+ + 0.0544956 L-Tryptophan + 0.176189 L-Phenylalanine + 41.257 H+ + 0.11104 L-Tyrosine + 0.056954 L-Cysteine + 0.00793966 Tetrahydrofolate + 0.00793966 Cl- + 0.34746 L-Leucine + 0.0149613 dATP + 0.00793966 Putrescine + 0.0819482 L-Histidine + 0.161028 L-Proline + 0.148326 L-Asparagine + 0.00793966 Co2+ + 0.307716 L-Valine + 0.186842 L-Threonine + 0.00793966 Calomide + 0.00793966 10-Formyltetrahydrofolate + 0.00793966 K+ + 0.00793966 Riboflavin + 0.0119137 dGTP + 0.00793966 Mg + 0.00793966 Spermidine + 0.270429 L-Isoleucine + 0.00793966 5-Methyltetrahydrofolate + 0.0119137 dCTP + 0.0149613 TTP + 0.00793966 Siroheme + 0.00180606 Bactoprenyl diphosphate + 0.00793966 Fe2+ + 0.00793966 fe3 + 0.00180606 tcam + 0.00793966 ACP + 0.00793966 2-Demethylmenaquinone 8 + 0.00793966 Menaquinone 8 + 0.00858713 phosphatidylethanolamine dioctadecanoyl + 0.00858713 Phosphatidylglycerol dioctadecanoyl + 0.00793966 Ubiquinone-8 + 0.00180606 Peptidoglycan polymer (n subunits) + 0.00180606 glycerol teichoic acid (n=45), linked, unsubstituted + 0.00180606 glycerol teichoic acid (n=45), linked, D-ala substituted + 0.00180606 glycerol teichoic acid (n=45), linked, glucose substituted + 0.00858713 Diisoheptadecanoylphosphatidylethanolamine + 0.00858713 Dianteisoheptadecanoylphosphatidylethanolamine + 0.00858713 Diisoheptadecanoylphosphatidylglycerol + 0.00858713 Dianteisoheptadecanoylphosphatidylglycerol + 0.00180606 Stearoyllipoteichoic acid (n=24), linked, unsubstituted + 0.00180606 Isoheptadecanoyllipoteichoic acid (n=24), linked, unsubstituted + 0.00180606 Anteisoheptadecanoyllipoteichoic acid (n=24), linked, unsubstituted + 0.00180606 Stearoyllipoteichoic acid (n=24), linked, glucose substituted + 0.00180606 Isoheptadecanoyllipoteichoic acid (n=24), linked, glucose substituted + 0.00180606 Anteisoheptadecanoyllipoteichoic acid (n=24), linked, glucose substituted + 0.00180606 Stearoyllipoteichoic acid (n=24), linked, N-acetyl-D-glucosamine + 0.00180606 Isoheptadecanoyllipoteichoic acid (n=24), linked, N-acetyl-D-glucosamine + 0.00180606 Anteisoheptadecanoyllipoteichoic acid (n=24), linked, N-acetyl-D-glucosamine + 0.00180606 Stearoyllipoteichoic acid (n=24), linked, D-alanine substituted + 0.00180606 Isoheptadecanoyllipoteichoic acid (n=24), linked, D-alanine substituted + 0.00180606 Anteisoheptadecanoyllipoteichoic acid (n=24), linked, D-alanine substituted + 0.00858713 Stearoylcardiolipin (B. subtilis) + 0.00858713 Isoheptadecanoylcardiolipin (B. subtilis) + 0.00858713 Anteisoheptadecanoylcardiolipin (B. subtilis) + Protein biosynthesis + DNA replication + RNA transcription => 45.354 H2O + 41.257 ADP + 41.2491 Phosphate + 0.184896 PPi + 0.00793966 Dimethylbenzimidazole + 0.00793966 Cobinamide + Biomass + 0.00793966 apo-ACP + 0.00722423 Peptidoglycan polymer (n-1 subunits)